Organism: Homo sapiens
Category: Metabolite Pathway / Metabolic

## Summary
A triglyceride (TG, triacylglycerol, TAG, or triacylglyceride) is an ester derived from glycerol and three fatty acids. Triglycerides are the main constituents of body fat in humans and other animals, as well as vegetable fat. They are also present in the blood to enable the bidirectional transference of adipose fat and blood glucose from the liver, and are a major component of human skin oils. (Wikipedia) De novo biosynthesis of triglycerides is also known as the phosphatidic acid pathway, and it is mainly associated with the liver and adipose tissue. All membrane-localized enzymes are coloured dark green in the image. First, dihydroxyacetone phosphate (or glycerone phosphate) from glycolysis is used by the cytosolic enzyme glycerol-3-phosphate dehydrogenase [NAD(+)] to synthesize sn-glycerol 3-phosphate. Second, the mitochondrial outer membrane enzyme glycerol-3-phosphate acyltransferase esterifies an acyl-group to the sn-1 position of sn-glycerol 3-phosphate to form 1-acyl-sn-glycerol 3-phosphate (lysophosphatidic acid or LPA). The next three steps are localized to the endoplasmic reticulum membrane. The enzyme 1-acyl-sn-glycerol-3-phosphate acyltransferase converts LPA into phosphatidic acid (1,2-diacyl-sn-glycerol 3-phosphate) by esterifying an acyl-group to the sn-2 position of the glycerol backbone. Next, magnesium-dependent phosphatidate phosphatase catalyzes the conversion of phosphatidic acid into diacylglycerol. Last, the enzyme diacylglycerol O-acyltransferase synthesizes triacylglycerol from diacylglycerol and a fatty acyl-CoA.

## Reactions and transport
1. NADH + Dihydroxyacetone phosphate + Hydrogen Ion => NAD + Glycerol 3-phosphate; catalysed by Glycerol-3-phosphate dehydrogenase [NAD(+)], cytoplasmic (GPD1)
2. gamma-Linolenoyl-CoA + Glycerol 3-phosphate => Coenzyme A + LPA(18:3(6Z,9Z,12Z)/0:0); catalysed by Glycerol-3-phosphate acyltransferase 1, mitochondrial (GPAM)
3. LPA(18:3(6Z,9Z,12Z)/0:0) + Pentadecanoyl-CoA => Coenzyme A + PA(18:3(6Z,9Z,12Z)/15:0); catalysed by 1-acyl-sn-glycerol-3-phosphate acyltransferase alpha (AGPAT1)
4. Water + PA(18:3(6Z,9Z,12Z)/15:0) => DG(18:3(6Z,9Z,12Z)/15:0/0:0) + Phosphate; catalysed by Phosphatidate phosphatase LPIN1 (LPIN1)
5. DG(18:3(6Z,9Z,12Z)/15:0/0:0) + Arachidonyl-CoA => Coenzyme A + TG(18:3(6Z,9Z,12Z)/15:0/20:4(5Z,8Z,11Z,14Z)); catalysed by Diacylglycerol O-acyltransferase 1 (DGAT1)

## Linked pathways
Glycolysis via Dihydroxyacetone phosphate

## Proteins
Glycerol-3-phosphate acyltransferase 1, mitochondrial (GPAM, Q9HCL2); Glycerol-3-phosphate dehydrogenase [NAD(+)], cytoplasmic (GPD1, P21695); 1-acyl-sn-glycerol-3-phosphate acyltransferase alpha (AGPAT1, Q99943); Diacylglycerol O-acyltransferase 1 (DGAT1, O75907); Phosphatidate phosphatase LPIN1 (LPIN1, Q14693)

## Metabolites
Arachidonyl-CoA; Coenzyme A; DG(18:3(6Z,9Z,12Z)/15:0/0:0); Dihydroxyacetone phosphate; Glycerol 3-phosphate; Hydrogen Ion; LPA(18:3(6Z,9Z,12Z)/0:0); NAD; NADH; PA(18:3(6Z,9Z,12Z)/15:0); Pentadecanoyl-CoA; Phosphate; TG(18:3(6Z,9Z,12Z)/15:0/20:4(5Z,8Z,11Z,14Z)); Water; gamma-Linolenoyl-CoA

## References
PMID 18238778, PMID 21873652, PMID 16214399, PMID 8944226, PMID 24549054, PMID 7772607, PMID 14702039, PMID 17974005

Pathway: De Novo Triacylglycerol Biosynthesis TG(18:3(6Z,9Z,12Z)/15:0/20:4(5Z,8Z,11Z,14Z)) (SMP0024436, PW025311)